# Cardiolipin Biosynthesis CL(i-12:0/a-25:0/i-12:0/a-13:0) (SMP0050846, PW051754)

Organism: Homo sapiens
Category: Disease

## Description
Cardiolipin (CL) is an important component of the inner mitochondrial membrane where it constitutes about 20% of the total lipid composition. It is essential for the optimal function of numerous enzymes that are involved in mitochondrial energy metabolism. (Wikipedia) Cardiolipin biosynthesis occurs mainly in the mitochondria, but there also exists an alternative synthesis route for CDP-diacylglycerol that takes place in the endoplasmic reticulum. This second route may supplement this pathway. All membrane-localized enzymes are coloured dark green in the image. First, dihydroxyacetone phosphate (or glycerone phosphate) from glycolysis is used by the cytosolic enzyme glycerol-3-phosphate dehydrogenase [NAD(+)] to synthesize sn-glycerol 3-phosphate. Second, the mitochondrial outer membrane enzyme glycerol-3-phosphate acyltransferase esterifies an acyl-group to the sn-1 position of sn-glycerol 3-phosphate to form 1-acyl-sn-glycerol 3-phosphate (lysophosphatidic acid or LPA). Third, the enzyme 1-acyl-sn-glycerol-3-phosphate acyltransferase converts LPA into phosphatidic acid (PA or 1,2-diacyl-sn-glycerol 3-phosphate) by esterifying an acyl-group to the sn-2 position of the glycerol backbone. PA is then transferred to the inner mitochondrial membrane to continue cardiolipin synthesis. Fourth, magnesium-dependent phosphatidate cytidylyltransferase catalyzes the conversion of PA into CDP-diacylglycerol. Fifth, CDP-diacylglycerol--glycerol-3-phosphate 3-phosphatidyltransferase synthesizes phosphatidylglycerophosphate (PGP). Sixth, phosphatidylglycerophosphatase and protein-tyrosine phosphatase dephosphorylates PGP to form phosphatidylglycerol (PG). Last, cardiolipin synthase catalyzes the synthesis of cardiolipin by transferring a phosphatidyl group from a second CDP-diacylglycerol to PG. It requires a divalent metal cation cofactor. Newly synthesized cardiolipins undergo remodeling, a process carried out by the enzyme tafazzin. A mutated tafazzin gene disrupts this post-synthetic remodeling and causes Barth syndrome (BTHS), an X-linked human disease (PMID: 16973164). BTHS patients seem to lack acyl specificity and consequently, many potential cardiolipin species can exist (PMID: 16226238).

## Steps
1. NADH + Dihydroxyacetone phosphate + Hydrogen Ion => NAD + Glycerol 3-phosphate; catalysed by Glycerol-3-phosphate dehydrogenase [NAD(+)], cytoplasmic (GPD1)
2. Isododecanoyl-CoA + Glycerol 3-phosphate => Coenzyme A + LPA(i-12:0/0:0); catalysed by Glycerol-3-phosphate acyltransferase 1, mitochondrial (GPAM)
3. LPA(i-12:0/0:0) + Anteisopentacosanoyl-CoA => Coenzyme A + PA(i-12:0/a-25:0); catalysed by 1-acyl-sn-glycerol-3-phosphate acyltransferase epsilon (AGPAT5)
4. PA(i-12:0/a-25:0) + Cytidine triphosphate => CDP-DG(i-12:0/a-25:0) + Pyrophosphate; catalysed by Phosphatidate cytidylyltransferase 2 (CDS2); EC 2.7.7.41
5. CDP-DG(i-12:0/a-25:0) + Glycerol 3-phosphate => Cytidine monophosphate + PGP(i-12:0/a-25:0); catalysed by CDP-diacylglycerol--glycerol-3-phosphate 3-phosphatidyltransferase, mitochondrial (PGS1); EC 2.7.8.5
6. Water + PGP(i-12:0/a-25:0) => PG(i-12:0/a-25:0) + Phosphate; catalysed by Phosphatidylglycerophosphatase and protein-tyrosine phosphatase 1 (PTPMT1)
7. PG(i-12:0/a-25:0) + CDP-DG(i-12:0/a-13:0) => Cytidine monophosphate + CL(i-12:0/a-25:0/i-12:0/a-13:0); catalysed by Cardiolipin synthase (CRLS1)

## Linked pathways
Glycolysis via Dihydroxyacetone phosphate

## Proteins
Phosphatidate cytidylyltransferase 2 (CDS2, O95674); Cardiolipin synthase (CRLS1, Q9UJA2); CDP-diacylglycerol--glycerol-3-phosphate 3-phosphatidyltransferase, mitochondrial (PGS1, Q32NB8); Glycerol-3-phosphate acyltransferase 1, mitochondrial (GPAM, Q9HCL2); Glycerol-3-phosphate dehydrogenase [NAD(+)], cytoplasmic (GPD1, P21695); Phosphatidylglycerophosphatase and protein-tyrosine phosphatase 1 (PTPMT1, Q8WUK0); 1-acyl-sn-glycerol-3-phosphate acyltransferase epsilon (AGPAT5, Q9NUQ2)

## Metabolites
Anteisopentacosanoyl-CoA; CDP-DG(i-12:0/a-13:0); CDP-DG(i-12:0/a-25:0); CL(i-12:0/a-25:0/i-12:0/a-13:0); Coenzyme A; Cytidine monophosphate; Cytidine triphosphate; Dihydroxyacetone phosphate; Glycerol 3-phosphate; Hydrogen Ion; Isododecanoyl-CoA; LPA(i-12:0/0:0); NAD; NADH; PA(i-12:0/a-25:0); PG(i-12:0/a-25:0); PGP(i-12:0/a-25:0); Phosphate; Pyrophosphate; Water

## References
PMID 16678169, PMID 21173190, PMID 22409430, PMID 18238778, PMID 16460752, PMID 24549054, PMID 7772607, PMID 14702039, PMID 17974005